One subsystem of GCA_030284685.1 (dienerlab/2026_strain_course), a genome-scale metabolic model of an organism or community that the file does not name: 37 reactions and 1 gene.

- ATP + D-Glucose → H+ + ADP + D-glucose-6-phosphate in the cytosol. ATP:D-glucose 6-phosphotransferase (EC 2.7.1.1, 2.7.1.2), encoded by JASUZV010000005_1_82.
- D-Glucose + ITP → H+ + D-glucose-6-phosphate + IDP in the cytosol. ITP:D-glucose 6-phosphotransferase (EC 2.7.1.1, 2.7.1.2), encoded by JASUZV010000005_1_82.
- ATP + D-Fructose → H+ + ADP + D-fructose-6-phosphate in the cytosol. ATP:D-fructose 6-phosphotransferase (EC 2.7.1.1, 2.7.1.2), encoded by JASUZV010000005_1_82.
- ITP + D-Fructose → H+ + IDP + D-fructose-6-phosphate in the cytosol. ITP:D-fructose 6-phosphotransferase (EC 2.7.1.1, 2.7.1.2), encoded by JASUZV010000005_1_82.
- D-Glucose + dATP → H+ + D-glucose-6-phosphate + dADP in the cytosol. dATP:D-glucose 6-phosphotransferase (EC 2.7.1.1, 2.7.1.2), encoded by JASUZV010000005_1_82.
- D-Fructose + dATP → H+ + D-fructose-6-phosphate + dADP in the cytosol. dATP:D-fructose 6-phosphotransferase (EC 2.7.1.1, 2.7.1.2), encoded by JASUZV010000005_1_82.
- ATP + D-Mannose → H+ + ADP + D-mannose-6-phosphate in the cytosol. ATP:D-mannose 6-phosphotransferase (EC 2.7.1.1, 2.7.1.2), encoded by JASUZV010000005_1_82.
- ITP + D-Mannose → H+ + IDP + D-mannose-6-phosphate in the cytosol. ITP:D-mannose 6-phosphotransferase (EC 2.7.1.1, 2.7.1.2), encoded by JASUZV010000005_1_82.
- dATP + D-Mannose → H+ + D-mannose-6-phosphate + dADP in the cytosol. dATP:D-mannose 6-phosphotransferase (EC 2.7.1.1, 2.7.1.2), encoded by JASUZV010000005_1_82.
- beta-D-Glucose + ATP → H+ + ADP + beta-D-Glucose 6-phosphate in the cytosol. ATP:beta-D-glucose 6-phosphotransferase (EC 2.7.1.1, 2.7.1.2), encoded by JASUZV010000005_1_82.
- ATP + GLUM → H+ + ADP + D-Glucosamine phosphate in the cytosol. ATP:D-glucosamine 6-phosphotransferase (EC 2.7.1.1, 2.7.1.2), encoded by JASUZV010000005_1_82.
- ITP + GLUM → H+ + IDP + D-Glucosamine phosphate in the cytosol. ITP:D-glucosamine 6-phosphotransferase (EC 2.7.1.1, 2.7.1.2), encoded by JASUZV010000005_1_82.
- dATP + GLUM → H+ + D-Glucosamine phosphate + dADP in the cytosol. dATP:D-glucosamine 6-phosphotransferase (EC 2.7.1.1, 2.7.1.2), encoded by JASUZV010000005_1_82.
- ATP + D-Hexose → ADP + D-Hexose 6-phosphate in the cytosol. ATP:D-hexose 6-phosphotransferase (EC 2.7.1.1, 2.7.1.2), encoded by JASUZV010000005_1_82.
- ITP + D-Hexose → IDP + D-Hexose 6-phosphate in the cytosol. ITP:D-hexose 6-phosphotransferase (EC 2.7.1.1, 2.7.1.2), encoded by JASUZV010000005_1_82.
- dATP + D-Hexose → dADP + D-Hexose 6-phosphate in the cytosol. dATP:D-hexose 6-phosphotransferase (EC 2.7.1.1, 2.7.1.2), encoded by JASUZV010000005_1_82.
- ATP + Sorbitol → H+ + ADP + Sorbitol 6-phosphate in the cytosol. ATP:D-hexose 6-phosphotransferase (EC 2.7.1.1, 2.7.1.2), encoded by JASUZV010000005_1_82.
- ITP + Sorbitol → H+ + IDP + Sorbitol 6-phosphate in the cytosol. ITP:D-hexose 6-phosphotransferase (EC 2.7.1.1, 2.7.1.2), encoded by JASUZV010000005_1_82.
- dATP + Sorbitol → H+ + dADP + Sorbitol 6-phosphate in the cytosol. dATP:D-hexose 6-phosphotransferase (EC 2.7.1.1, 2.7.1.2), encoded by JASUZV010000005_1_82.
- ITP + ALPHA-D-GLUCOSE → H+ + IDP + 6-O-phosphonato-alpha-D-glucopyranose in the cytosol. ITP:D-glucose 6-phosphotransferase (EC 2.7.1.1, 2.7.1.2), encoded by JASUZV010000005_1_82.
- beta-D-Glucose + ITP → H+ + IDP + beta-D-Glucose 6-phosphate in the cytosol. ITP:D-glucose 6-phosphotransferase (EC 2.7.1.1, 2.7.1.2), encoded by JASUZV010000005_1_82.
- ATP + D-Fructose → H+ + ADP + 6-O-phosphonato-beta-D-fructofuranose in the cytosol. ATP:D-fructose 6-phosphotransferase (EC 2.7.1.1, 2.7.1.2), encoded by JASUZV010000005_1_82.
- ITP + D-Fructose → H+ + IDP + 6-O-phosphonato-beta-D-fructofuranose in the cytosol. ITP:D-fructose 6-phosphotransferase (EC 2.7.1.1, 2.7.1.2), encoded by JASUZV010000005_1_82.
- dATP + ALPHA-D-GLUCOSE → H+ + dADP + 6-O-phosphonato-alpha-D-glucopyranose in the cytosol. dATP:D-glucose 6-phosphotransferase (EC 2.7.1.1, 2.7.1.2), encoded by JASUZV010000005_1_82.
- beta-D-Glucose + dATP → H+ + dADP + beta-D-Glucose 6-phosphate in the cytosol. dATP:D-glucose 6-phosphotransferase (EC 2.7.1.1, 2.7.1.2), encoded by JASUZV010000005_1_82.
- D-Fructose + dATP → H+ + dADP + 6-O-phosphonato-beta-D-fructofuranose in the cytosol. dATP:D-fructose 6-phosphotransferase (EC 2.7.1.1, 2.7.1.2), encoded by JASUZV010000005_1_82.
- ATP + ALPHA-D-MANNOSE → H+ + ADP + D-mannose-6-phosphate in the cytosol. ATP:D-mannose 6-phosphotransferase (EC 2.7.1.1, 2.7.1.2), encoded by JASUZV010000005_1_82.
- ATP + beta-D-Mannose → H+ + ADP + D-mannose-6-phosphate in the cytosol. ATP:D-mannose 6-phosphotransferase (EC 2.7.1.1, 2.7.1.2), encoded by JASUZV010000005_1_82.
- ITP + ALPHA-D-MANNOSE → H+ + IDP + D-mannose-6-phosphate in the cytosol. ITP:D-mannose 6-phosphotransferase (EC 2.7.1.1, 2.7.1.2), encoded by JASUZV010000005_1_82.
- ITP + beta-D-Mannose → H+ + IDP + D-mannose-6-phosphate in the cytosol. ITP:D-mannose 6-phosphotransferase (EC 2.7.1.1, 2.7.1.2), encoded by JASUZV010000005_1_82.
- dATP + ALPHA-D-MANNOSE → H+ + D-mannose-6-phosphate + dADP in the cytosol. dATP:D-mannose 6-phosphotransferase (EC 2.7.1.1, 2.7.1.2), encoded by JASUZV010000005_1_82.
- dATP + beta-D-Mannose → H+ + D-mannose-6-phosphate + dADP in the cytosol. dATP:D-mannose 6-phosphotransferase (EC 2.7.1.1, 2.7.1.2), encoded by JASUZV010000005_1_82.
- ATP + ALPHA-D-GLUCOSE → H+ + ADP + 6-O-phosphonato-alpha-D-glucopyranose in the cytosol. ATP:alpha-D-glucose 6-phosphotransferase (EC 2.7.1.1, 2.7.1.2), encoded by JASUZV010000005_1_82.
- ATP + beta-D-Glucosamine → H+ + ADP + D-Glucosamine phosphate in the cytosol. ATP:D-glucosamine 6-phosphotransferase (EC 2.7.1.1, 2.7.1.2), encoded by JASUZV010000005_1_82.
- ITP + beta-D-Glucosamine → H+ + IDP + D-Glucosamine phosphate in the cytosol. ITP:D-glucosamine 6-phosphotransferase (EC 2.7.1.1, 2.7.1.2), encoded by JASUZV010000005_1_82.
- dATP + beta-D-Glucosamine → H+ + D-Glucosamine phosphate + dADP in the cytosol. dATP:D-glucosamine 6-phosphotransferase (EC 2.7.1.1, 2.7.1.2), encoded by JASUZV010000005_1_82.
- ATP + FRUCTOSE → H+ + ADP + 6-O-phosphonato-beta-D-fructofuranose in the cytosol. ATP:D-fructose 6-phosphotransferase (EC 2.7.1.1, 2.7.1.2), encoded by JASUZV010000005_1_82.

Subsystem: trehalose degradation II (cytosolic)